Lactobacillus plantarum strain Nizo2753 (Tjmoutinho/Lactobacillus): Retinol metabolism
Organism: Lactiplantibacillus plantarum
4 reactions and 6 genes.
The model file names no subsystems; reactions are grouped by the subsystem or pathway that their identifiers have in BiGG, VMH, KEGG or MetaCyc, so a group may be only a fragment of its pathway.

1. Palmitoyl-CoA:retinol O-acyltransferase, EC 2.3.1.76
   Palmitoyl-CoA + Retinol ⇌ CoA + Retinol palmitate  (cytosol)
   Genes: 1590_._209_._peg_._2312

2. Acyl-CoA:retinol O-acyltransferase, EC 2.3.1.76
   Retinol + Acyl-CoA ⇌ CoA + H+ + Retinyl ester  (cytosol)
   Genes: 1590_._209_._peg_._2312

3. Retinol:NAD+ oxidoreductase, EC 1.1.1.1, 1.1.1.105
   NAD + Retinol ⇌ NADH + H+ + Retinal  (cytosol)
   Genes: 1590_._209_._peg_._1400 or 1590_._209_._peg_._1539 or 1590_._209_._peg_._1782 or 1590_._209_._peg_._469 or 1590_._209_._peg_._877

4. Palmitoyl-CoA:retinol O-acyltransferase, EC 2.3.1.76
   Palmitoyl-CoA + 11-cis-Retinol ⇌ CoA + 11-cis-Retinyl palmitate  (cytosol)
   Genes: 1590_._209_._peg_._2312